Tryptophan metabolism in an organism or community that the file does not name
Subsystem of Automatically generated from KEGG database (eljungqvist/eciGEL), a genome-scale metabolic model of an organism or community that the file does not name. It holds 6 reactions and 4 genes.

1. 3-(indol-3-yl)pyruvate carboxy-lyase [(2-indol-3-yl)acetaldehyde-forming], EC 4.1.1.43, 4.1.1.74
   H+ + Indolepyruvate + 17.6965 prot_AKU27084.1 -> CO2 + Indole-3-acetaldehyde  (cytosol)
   Genes: IB49_12360
   Note: Included by getKEGGModelForOrganism (using HMMs)

2. Indole-3-acetaldehyde:NAD+ oxidoreductase, EC 1.2.1.3
   H2O + NAD+ + Indole-3-acetaldehyde + 0.691471 prot_AKU26059.1 -> NADH + 2 H+ + Indole-3-acetate  (cytosol)
   Genes: IB49_05715
   Note: Included by getKEGGModelForOrganism (using HMMs)

3. Indole-3-acetamide amidohydrolase, EC 3.5.1.4, 3.5.1.-
   H2O + (Indol-3-yl)acetamide + 1.11212 prot_AKU27004.1 -> Ammonia + H+ + Indole-3-acetate  (cytosol)
   Genes: IB49_11830
   Note: Included by getKEGGModelForOrganism (using HMMs)

4. Indole-3-acetamide amidohydrolase, EC 3.5.1.4, 3.5.1.-
   H2O + (Indol-3-yl)acetamide + 9.19387 prot_AKU25617.1 -> Ammonia + H+ + Indole-3-acetate  (cytosol)
   Genes: IB49_03125
   Note: Included by getKEGGModelForOrganism (using HMMs)

5. 2-Aminomuconate semialdehyde:NAD+ 6-oxidoreductase, EC 1.2.1.32
   H2O + NAD+ + 2-Aminomuconate semialdehyde + 0.402133 prot_AKU26059.1 -> NADH + H+ + 2-Aminomuconate  (cytosol)
   Genes: IB49_05715
   Note: Included by getKEGGModelForOrganism (using HMMs)

6. 5-Hydroxyindoleacetaldehyde:NAD+ oxidoreductase, EC 1.2.1.3
   H2O + NAD+ + 5-Hydroxyindoleacetaldehyde + 0.0657004 prot_AKU26059.1 -> NADH + 2 H+ + 5-Hydroxyindoleacetate  (cytosol)
   Genes: IB49_05715
   Note: Included by getKEGGModelForOrganism (using HMMs)

Genes: IB49_12360, IB49_05715, IB49_11830, IB49_03125